Sulfur cycle - Streptomyces niveus
KEGG pathway snw01320
Organism: Streptomyces niveus (Prokaryotes > Bacteria > Actinomycetota > Streptomyces)
Derived from the reference map by orthology, which does not show that the pathway is active here.
Class: Pathway map

Assimilatory sulfate reduction, sulfate => H2S (module M00176, partly present):
1) Sulfate => Adenylyl sulfate. ATP + Sulfate <=> Diphosphate + Adenylyl sulfate (R00529, EC 2.7.7.4). Catalysed by sulfate adenylyltransferase subunit 1: BBN63_06310; sulfate adenylyltransferase subunit 2: BBN63_06305.
2) Adenylyl sulfate => 3'-Phosphoadenylyl sulfate. ATP + Adenylyl sulfate <=> ADP + 3'-Phosphoadenylyl sulfate (R00509, EC 2.7.1.25). Catalysed by adenylylsulfate kinase: BBN63_06300.
3) 3'-Phosphoadenylyl sulfate => Sulfite. Reaction R02021. No gene is listed for this step.
4) Sulfite => Hydrogen sulfide. Hydrogen sulfide + 6 Oxidized ferredoxin + 3 H2O <=> Sulfite + 6 Reduced ferredoxin + 6 H+ (R00859, EC 1.8.7.1). Catalysed by sulfite reductase (ferredoxin): BBN63_06290.
